MAGs_co_8030 (ParkinsonLab/ChickenGIT_modeling): genome-scale metabolic model of an organism or community that the file does not name
File MAGs_co_8030.xml in the GitHub repository ParkinsonLab/ChickenGIT_modeling.
gapseq version: 1.4.0; Sequence DB md5sum: 954ab58 (2024-11-06, Bacteria)

The model has 839 reactions, 828 metabolites and 187 genes. Metabolites by compartment: cytosol 732, extracellular space 95, periplasm 1.

Subsystems (reactions, genes):
- Reactions with no subsystem: 356, 23
- Exchange and demand reactions: 93, 0
- methylglyoxal degradation III: 26, 1
- L-isoleucine biosynthesis I (from threonine): 21, 4
- L-isoleucine biosynthesis III: 21, 4
- L-valine biosynthesis: 21, 4
- L-isoleucine biosynthesis IV: 19, 6
- pyruvate fermentation to isobutanol (engineered): 19, 4
- L-methionine biosynthesis I: 19, 2
- phenylethylamine degradation I: 18, 1
- L-tryptophan degradation VI (via tryptamine): 18, 1
- aromatic biogenic amine degradation (bacteria): 18, 1
- TYR-DEG-4HPAC: 18, 1
- L-isoleucine biosynthesis II: 16, 6
- TCA cycle VIII (Chlamydia): 15, 4
- tRNA charging: 15, 15
- glycolysis I (from glucose 6-phosphate): 13, 6
- glycolysis II (from fructose 6-phosphate): 13, 6
- purine ribonucleosides degradation: 13, 2
- gluconeogenesis I: 12, 6
- L-histidine biosynthesis: 11, 7
- adenine and adenosine salvage I: 11, 1
- inosine 5'-phosphate degradation: 11, 1
- guanosine nucleotides degradation III: 11, 1
- adenine and adenosine salvage III: 11, 1
- adenine and adenosine salvage V: 11, 1
- guanine and guanosine salvage: 11, 1
- salinosporamide A biosynthesis: 11, 1
- fluoroacetate and fluorothreonine biosynthesis: 11, 1
- purine deoxyribonucleosides degradation I: 11, 1
- PWY-8440: 11, 1
- adenosine nucleotides degradation II: 11, 1
- xanthine and xanthosine salvage: 11, 1
- reductive TCA cycle II: 10, 7
- formaldehyde assimilation I (serine pathway): 10, 8
- methylaspartate cycle: 9, 4
- L-arginine biosynthesis II (acetyl cycle): 9, 7
- TCA cycle IV (2-oxoglutarate decarboxylase): 9, 2
- reductive TCA cycle I: 9, 5
- incomplete reductive TCA cycle: 9, 5
- glycolysis III (from glucose): 9, 5
- TCA cycle V (2-oxoglutarate synthase): 8, 3
- TCA cycle I (prokaryotic): 8, 3
- L-lysine biosynthesis I: 8, 6
- L-lysine biosynthesis VI: 8, 6
- glycolysis IV (plant cytosol): 8, 5
- Calvin-Benson-Bassham cycle: 8, 2
- pyruvate fermentation to (R)-acetoin I: 7, 1
- pyruvate fermentation to (R)-acetoin II: 7, 1
- pyruvate fermentation to (S)-acetoin: 7, 1
- L-isoleucine biosynthesis V: 7, 4
- L-arginine biosynthesis III (via N-acetyl-L-citrulline): 7, 5
- L-aspartate degradation I: 7, 1
- L-aspartate biosynthesis: 7, 1
- L-glutamate degradation II: 7, 1
- sulfolactate degradation III: 7, 1
- (R)-cysteate degradation: 7, 1
- L-lysine biosynthesis II: 7, 5
- S-(6-hydroxy-4-methylhexan-4-yl)-L-cysteinylglycine degradation: 7, 1
- pyruvate fermentation to propanoate I: 7, 2
- L-leucine biosynthesis: 7, 4
- L-lysine biosynthesis V: 6, 3
- D-galactose degradation I (Leloir pathway): 6, 2
- L-lysine biosynthesis III: 6, 4
- L-cysteine biosynthesis I: 6, 3
- photorespiration II: 6, 5
- heterolactic fermentation: 6, 5
- L-cysteine biosynthesis III (from L-homocysteine): 6, 2
- dTDP-L-rhamnose biosynthesis: 6, 2
- 4-coumarate degradation (anaerobic): 6, 2
- coumarins biosynthesis (engineered): 6, 2
- 4-coumarate degradation (aerobic): 6, 2
- trans-caffeate degradation (aerobic): 6, 2
- cob(II)yrinate a,c-diamide biosynthesis II (late cobalt incorporation): 6, 3
- succinate to cytochrome bo oxidase electron transfer: 6, 1
- NADH to fumarate electron transfer: 6, 1
- succinate to cytochrome bd oxidase electron transfer: 6, 1
- hydrogen to fumarate electron transfer: 6, 1
- glycerol-3-phosphate to fumarate electron transfer: 6, 1
- succinate to chytochrome c oxidase via cytochrome c6: 6, 1
- succinate to cytochrome c oxidase via plastocyanin: 6, 1
- succinate to plastoquinol oxidase: 6, 1
- aerobic respiration I (cytochrome c): 6, 1
- partial TCA cycle (obligate autotrophs): 6, 1
- TCA cycle VII (acetate-producers): 6, 1
- (S)-lactate fermentation to propanoate, acetate and hydrogen: 6, 1
- TCA cycle VI (Helicobacter): 6, 1
- butanol and isobutanol biosynthesis (engineered): 5, 3
- ammonia assimilation cycle III: 5, 2
- L-asparagine biosynthesis III (tRNA-dependent): 5, 4
- coenzyme B biosynthesis: 5, 2
- L-arginine biosynthesis IV (archaebacteria): 5, 5
- ARGSYN-SUCC-PWY: 5, 5
- BIFIDOSHUNT2: 5, 4
- glucose and glucose-1-phosphate degradation: 5, 1
- glycogen degradation I: 5, 1
- glycogen biosynthesis I (from ADP-D-Glucose): 5, 1
- sucrose degradation II (sucrose synthase): 5, 1
- sucrose degradation IV (sucrose phosphorylase): 5, 1
- GDP-glucose biosynthesis: 5, 1
- streptomycin biosynthesis: 5, 1
- glycogen degradation II: 5, 1
- starch biosynthesis: 5, 1
- UDP-alpha-D-glucose biosynthesis I: 5, 1
- glycogen biosynthesis III (from alpha-maltose 1-phosphate): 5, 1
- glucosylglycerol biosynthesis: 5, 1
- CDP-6-deoxy-D-gulose biosynthesis: 5, 1
- 3-methylbutanol biosynthesis (engineered): 5, 4
- 5-aminoimidazole ribonucleotide biosynthesis I: 5, 5
- cob(II)yrinate a,c-diamide biosynthesis I (early cobalt insertion): 5, 3
- tetrapyrrole biosynthesis I (from glutamate): 4, 4
- poly(ribitol phosphate) wall teichoic acid biosynthesis I (B. subtilis): 4, 3
- poly(ribitol phosphate) wall teichoic acid biosynthesis II (S. aureus): 4, 3
- poly(3-O-beta-D-glucopyranosyl-N-acetylgalactosamine 1-phosphate) wall teichoic acid biosynthesis: 4, 3
- poly(glycerol phosphate) wall teichoic acid biosynthesis: 4, 3
- urea cycle: 4, 4
- S-adenosyl-L-methionine cycle II: 4, 1
- S-adenosyl-L-methionine salvage I: 4, 1
- PWY-6151-GS: 4, 1
- ethanol degradation II: 4, 2
- reductive glycine pathway of autotrophic CO2 fixation: 4, 3
- L-glutamate degradation V (via hydroxyglutarate): 4, 2
- L-glutamate degradation XI (reductive Stickland reaction): 4, 2
- NAD de novo biosynthesis I (from aspartate): 4, 2
- itaconate degradation: 4, 2
- UMP biosynthesis I: 4, 4
- UMP biosynthesis II: 4, 4
- UMP biosynthesis III: 4, 4
- L-cysteine biosynthesis VII (from S-sulfo-L-cysteine): 4, 1
- L-methionine degradation II: 4, 1
- dimethyl sulfide biosynthesis from methionine: 4, 1
- Bifidobacterium shunt: 4, 4
- Entner-Doudoroff pathway III (semi-phosphorylative): 4, 4
- TRPSYN-PWY2: 4, 4
- L-valine degradation II: 4, 2
- sedoheptulose bisphosphate bypass: 4, 1
- formaldehyde assimilation II (assimilatory RuMP Cycle): 4, 1
- 1,3-propanediol biosynthesis (engineered): 4, 1
- pentose phosphate pathway (non-oxidative branch) II: 4, 1
- 5-aminoimidazole ribonucleotide biosynthesis II: 4, 5
- L-leucine degradation I: 4, 2
- anteiso-branched-chain fatty acid biosynthesis: 4, 2
- odd iso-branched-chain fatty acid biosynthesis: 4, 2
- even iso-branched-chain fatty acid biosynthesis: 4, 2
- L-valine degradation III (oxidative Stickland reaction): 4, 3
- PWY-8184: 4, 3
- L-leucine degradation V (oxidative Stickland reaction): 4, 3
- L-valine degradation I: 4, 2
- chorismate biosynthesis from 3-dehydroquinate: 4, 3
- L-threonine degradation III (to methylglyoxal): 4, 1
- mycothiol biosynthesis: 4, 1
- myo-inositol biosynthesis: 4, 1
- phosphatidylinositol biosynthesis I (bacteria): 4, 1
- di-myo-inositol phosphate biosynthesis: 4, 1
- PWY-8086-GS: 4, 0
- iso-bile acids biosynthesis I: 4, 1
- bile acids 3-O-epimerization: 4, 1
- UTP and CTP dephosphorylation II: 3, 3
- UTP and CTP dephosphorylation I: 3, 3
- acetate conversion to acetyl-CoA: 3, 1
- cis-genanyl-CoA degradation: 3, 1
- PWY-8328: 3, 1
- L-glutamine biosynthesis I: 3, 1
- ammonia assimilation cycle II: 3, 1
- L-aspartate degradation II (aerobic): 3, 1
- L-aspartate degradation III (anaerobic): 3, 1
- L-ornithine biosynthesis I: 3, 1
- UDP-N-acetyl-alpha-D-mannosaminouronate biosynthesis: 3, 1
- Salmonella enterica serotype O:54 O antigen biosynthesis: 3, 1
- Escherichia coli serotype O:85/Salmonella enterica serotype O:17 O antigen biosynthesis: 3, 1
- Escherichia coli serotype O:1B/Salmonella enterica serotype O:42 O antigen biosynthesis: 3, 1
- dipicolinate biosynthesis: 3, 2
- L-homocysteine biosynthesis: 3, 2
- S-methyl-5-thio-alpha-D-ribose 1-phosphate degradation II: 3, 2
- S-methyl-5-thio-alpha-D-ribose 1-phosphate degradation III: 3, 2
- L-tryptophan biosynthesis: 3, 4
- L-phenylalanine degradation II (anaerobic): 3, 1
- L-phenylalanine biosynthesis I: 3, 1
- L-phenylalanine degradation VI (Stickland reaction): 3, 1
- D-xylose degradation IV: 3, 2
- 2-methylcitrate cycle I: 3, 0
- beta-alanine biosynthesis II: 3, 0
- 2-methylcitrate cycle II: 3, 0
- acrylate degradation II: 3, 0
- N10-formyl-tetrahydrofolate biosynthesis: 3, 1
- folate transformations I: 3, 1
- purine nucleobases degradation II (anaerobic): 3, 3
- inosine-5'-phosphate biosynthesis I: 3, 2
- adenosine ribonucleotides de novo biosynthesis: 3, 2
- IMPSYN-HIGH-HCO3: 3, 2
- L-alanine biosynthesis I: 3, 1
- L-isoleucine degradation I: 3, 1
- L-leucine degradation IV (Stickland reaction): 3, 1
- mevalonate pathway II (archaea): 3, 2
- isoprene biosynthesis II (engineered): 3, 2
- mevalonate pathway I: 3, 2
- L-lysine degradation I: 3, 1
- L-lysine degradation X: 3, 1
- guanosine ribonucleotides de novo biosynthesis: 3, 1
- pyrimidine deoxyribonucleosides degradation: 3, 1
- cyanide degradation: 3, 0
- siroheme biosynthesis: 3, 1
- factor 430 biosynthesis: 3, 1
- reductive acetyl coenzyme A pathway II (autotrophic methanogens): 3, 4
- cholesterol degradation to androstenedione I (cholesterol oxidase): 3, 1
- cholesterol degradation to androstenedione II (cholesterol dehydrogenase): 3, 1
- sitosterol degradation to androstenedione: 3, 1
- thioredoxin pathway: 3, 1
- biotin-carboxyl carrier protein assembly: 3, 2
- 3-hydroxypropanoate cycle: 3, 2
- glyoxylate assimilation: 3, 2
- glutathione-glutaredoxin redox reactions: 3, 0
- factor 420 biosynthesis II (mycobacteria): 3, 1
- 3PG-factor 420 biosynthesis: 3, 1
- pyruvate fermentation to ethanol II: 2, 2
- tetrapyrrole biosynthesis II (from glycine): 2, 2
- arsenate detoxification III (mycothiol): 2, 8
- oleandomycin activation/inactivation: 2, 2
- arsenate detoxification II: 2, 8
- molybdenum cofactor biosynthesis: 2, 3
- roxarsone degradation I: 2, 8
- arsenate detoxification I: 2, 8
- polyphosphate metabolism: 2, 1
- L-methionine degradation I (to L-homocysteine): 2, 1
- S-adenosyl-L-methionine biosynthesis: 2, 1
- acetate and ATP formation from acetyl-CoA II: 2, 1
- L-glutamate biosynthesis II: 2, 2
- L-glutamate degradation X: 2, 2
- L-glutamine degradation I: 2, 1
- L-glutamate biosynthesis I: 2, 1
- glutaminyl-tRNAgln biosynthesis via transamidation: 2, 1
- adipate biosynthesis: 2, 2
- adipate degradation: 2, 2
- mycolyl-arabinogalactan-peptidoglycan complex biosynthesis: 2, 2
- L-homoserine biosynthesis: 2, 1
- ectoine biosynthesis: 2, 1
- spermidine biosynthesis II: 2, 1
- norspermidine biosynthesis: 2, 1
- grixazone biosynthesis: 2, 1
- L-methionine biosynthesis IV: 2, 1
- platensimycin biosynthesis: 2, 1
- cremeomycin biosynthesis: 2, 1
- PWY-6559-2: 2, 1
- THRBIOSYN-GS: 2, 1
- UTP and CTP de novo biosynthesis: 2, 1
- L-tyrosine degradation II: 2, 1
- 4-hydroxyphenylpyruvate biosynthesis: 2, 1
- L-tyrosine degradation IV (to 4-methylphenol): 2, 1
- L-tyrosine degradation V (Stickland reaction): 2, 1
- indole-3-acetate biosynthesis VI (bacteria): 2, 1
- L-tryptophan degradation IV (via indole-3-lactate): 2, 1
- L-tyrosine degradation I: 2, 1
- L-tyrosine biosynthesis I: 2, 1
- PWY-8017-2: 2, 1
- urea degradation I: 2, 1
- glycine biosynthesis I: 2, 1
- folate polyglutamylation: 2, 1
- glycine betaine degradation I: 2, 1
- glycine betaine degradation III: 2, 1
- anthranilate degradation III (anaerobic): 2, 1
- anthranilate degradation II (aerobic): 2, 1
- 2-heptyl-3-hydroxy-4(1H)-quinolone biosynthesis: 2, 1
- 4-hydroxy-2(1H)-quinolone biosynthesis: 2, 1
- aurachin RE biosynthesis: 2, 1
- aurachin A, B, C and D biosynthesis: 2, 1
- pyruvate fermentation to ethanol III: 2, 3
- pyruvate fermentation to butanol I: 2, 3
- ethylene glycol biosynthesis (engineered): 2, 2
- 2'-deoxy-alpha-D-ribose 1-phosphate degradation: 2, 1
- pyrimidine ribonucleosides salvage II: 2, 1
- pyrimidine ribonucleosides salvage III: 2, 1
- methylerythritol phosphate pathway I: 2, 1
- mono-trans, poly-cis decaprenyl phosphate biosynthesis: 2, 1
- bisabolene biosynthesis (engineered): 2, 1
- methylerythritol phosphate pathway II: 2, 1
- putrescine degradation I: 2, 1
- ribitol degradation II: 2, 1
- NAD salvage pathway I (PNC VI cycle): 2, 1
- L-tyrosine biosynthesis II: 2, 2
- L-phenylalanine biosynthesis II: 2, 2
- L-tyrosine biosynthesis III: 2, 2
- Entner-Doudoroff shunt: 2, 1
- 1,2-propanediol biosynthesis from lactate (engineered): 2, 1
- dTDP-3-acetamido-3,6-dideoxy-alpha-D-glucose biosynthesis: 2, 2
- dTDP-alpha-D-mycaminose biosynthesis: 2, 2
- thiamine diphosphate biosynthesis II (Bacillus): 2, 1
- thiamine diphosphate biosynthesis I (E. coli): 2, 1
- thiamine diphosphate biosynthesis III (Staphylococcus): 2, 1
- thiamine salvage IV (yeast): 2, 1
- sulfolactate degradation II: 2, 1
- fatty acid biosynthesis initiation I: 2, 1
- candicidin biosynthesis: 2, 1
- 4-amino-2-methyl-5-diphosphomethylpyrimidine biosynthesis: 2, 2
- ISOBILE-BIOSYN: 2, 1
- LWP-GS: 2, 2
- glycolate and glyoxylate degradation I: 1, 1
- pyruvate fermentation to acetoin III: 1, 1
- long chain fatty acid ester synthesis (engineered): 1, 1
- pyruvate decarboxylation to acetyl CoA: 1, 1
- dipyrromethane cofactor biosynthesis: 1, 1
- PWY2B4Q-9: 1, 2
- pyrimidine deoxyribonucleotides de novo biosynthesis III: 1, 2
- pyrimidine deoxyribonucleotides de novo biosynthesis I: 1, 2
- pyrimidine deoxyribonucleotides biosynthesis from CTP: 1, 2
- ATP biosynthesis: 1, 2
- PWY-8421: 1, 2
- PWY-8422: 1, 2
- PWY-8423: 1, 2
- PI-ABC-TRANS: 1, 2
- EXC-STARCH-N27: 1, 2
- NA-F0F1ATPSYN: 1, 2
- L-glutamine degradation II: 1, 1
- reductive acetyl coenzyme A pathway I (homoacetogenic bacteria): 1, 1
- carbon tetrachloride degradation II: 1, 1
- guadinomine B biosynthesis: 1, 1
- D-malate degradation: 1, 1
- gentisate degradation II: 1, 1
- L-alanine degradation II (to D-lactate): 1, 1
- L-glutamate degradation I: 1, 1
- 4-aminobutanoate degradation V: 1, 1
- ethene biosynthesis IV (engineered): 1, 1
- L-glutamate biosynthesis III: 1, 1
- FeMo cofactor biosynthesis: 1, 1
- oxalate degradation IV: 1, 1
- glycine biosynthesis III: 1, 1
- UDP-N-acetyl-D-galactosamine biosynthesis I: 1, 1
- UDP-alpha-D-galactose biosynthesis: 1, 1
- teichuronic acid biosynthesis (B. subtilis 168): 1, 1
- D-cycloserine biosynthesis: 1, 1
- L-homophenylalanine biosynthesis: 1, 1
- jadomycin biosynthesis: 1, 1
- L-cysteine degradation II: 1, 1
- L-cysteine degradation III: 1, 1
- ethanol degradation I: 1, 1
- acetylene degradation: 1, 1
- ethanolamine utilization: 1, 1
- L-tryptophan degradation V (side chain pathway): 1, 1
- pyruvate fermentation to ethanol I: 1, 1
- (S)-propane-1,2-diol degradation: 1, 1
- erythritol biosynthesis I: 1, 1
- adenine salvage: 1, 1
- ethylmalonyl-CoA pathway: 1, 2
- NAD biosynthesis III (from nicotinamide): 1, 1
- L-citrulline degradation: 1, 1
- L-ornithine degradation II (Stickland reaction): 1, 1
- PWY-8187: 1, 1
- ARGDEGRAD-PWY2: 1, 1
- benzoate degradation II (aerobic and anaerobic): 1, 1
- L-serine biosynthesis I: 1, 1
- methylamine degradation II: 1, 1
- taurine degradation III: 1, 1
- 4-aminobenzoate biosynthesis: 1, 2
- chloramphenicol biosynthesis: 1, 2
- GDP-mannose biosynthesis: 1, 1
- beta-(1,4)-mannan degradation: 1, 1
- beta-1,4-D-mannosyl-N-acetyl-D-glucosamine degradation: 1, 1
- L-lysine degradation V: 1, 1
- peptidoglycan recycling I: 1, 2
- CMP-legionaminate biosynthesis I: 1, 2
- UDP-N-acetyl-D-glucosamine biosynthesis I: 1, 2
- ferulate degradation: 1, 1
- L-lysine degradation IV: 1, 1
- quinate degradation II: 1, 1
- D-xylose degradation V: 1, 1
- D-xylose degradation VI: 1, 1
- L-arabinose degradation III: 1, 1
- L-arabinose degradation V: 1, 1
- phenylacetate degradation I (aerobic): 1, 1
- phenylacetate degradation II (anaerobic): 1, 1
- dTDP-D-forosamine biosynthesis: 1, 1
- dTDP-D-desosamine biosynthesis: 1, 1
- dTDP-3-acetamido-alpha-D-fucose biosynthesis: 1, 1
- dTDP-D-olivose, dTDP-D-oliose and dTDP-D-mycarose biosynthesis: 1, 1
- dTDP-L-olivose biosynthesis: 1, 1
- dTDP-L-mycarose biosynthesis: 1, 1
- dTDP-L-megosamine biosynthesis: 1, 1
- dTDP-4-O-demethyl-beta-L-noviose biosynthesis: 1, 1
- dTDP-D-beta-fucofuranose biosynthesis: 1, 1
- dTDP-N-acetylthomosamine biosynthesis: 1, 1
- dTDP-N-acetylviosamine biosynthesis: 1, 1
- dTDP-6-deoxy-alpha-D-allose biosynthesis: 1, 1
- dTDP-beta-L-4-epi-vancosamine biosynthesis: 1, 1
- dTDP-beta-L-digitoxose biosynthesis: 1, 1
- dTDP-D-ravidosamine and dTDP-4-acetyl-D-ravidosamine biosynthesis: 1, 1
- dTDP-L-daunosamine biosynthesis: 1, 1
- dTDP-sibirosamine biosynthesis: 1, 1
- PWY-8416: 1, 1
- D-galactonate degradation: 1, 1
- 8-amino-7-oxononanoate biosynthesis III: 1, 1
- 2,5-xylenol and 3,5-xylenol degradation: 1, 2
- L-arginine degradation II (AST pathway): 1, 1
- NAD de novo biosynthesis IV (anaerobic): 1, 1
- NAD de novo biosynthesis III: 1, 1
- tetrahydrofolate salvage from 5,10-methenyltetrahydrofolate: 1, 0
- adenosylcobinamide-GDP biosynthesis from cobyrinate a,c-diamide: 1, 1
- sulfoacetaldehyde degradation I: 1, 1
- coenzyme M biosynthesis I: 1, 0
- pyruvate fermentation to butanoate: 1, 2
- reductive monocarboxylic acid cycle: 1, 2
- pyruvate fermentation to acetone: 1, 2
- pyruvate fermentation to hexanol (engineered): 1, 2
- isopropanol biosynthesis (engineered): 1, 2
- PWY-8189: 1, 2
- PWY-8275: 1, 2
- lactate fermentation to acetate, CO2 and hydrogen (Desulfovibrionales): 1, 2
- L-selenocysteine biosynthesis I (bacteria): 1, 1
- acyl-[acyl-carrier protein] thioesterase pathway: 1, 1
- palmitoleate biosynthesis II (plants and bacteria): 1, 1
- palmitate biosynthesis II (type II fatty acid synthase): 1, 1
- cis-vaccenate biosynthesis: 1, 1
- stearate biosynthesis II (bacteria and plants): 1, 1
- palmitate biosynthesis I (type I fatty acid synthase): 1, 1
- palmitoleate biosynthesis I (from (5Z)-dodec-5-enoate): 1, 1
- bacterial bioluminescence: 1, 1
- mycobacterial sulfolipid biosynthesis: 1, 1
- PWY-8279: 1, 1
- stearate biosynthesis IV: 1, 1
- polymyxin resistance: 1, 1
- pyruvate to cytochrome bo oxidase electron transfer: 1, 1
- pyruvate to cytochrome bd oxidase electron transfer: 1, 1
- 5,6-dimethylbenzimidazole biosynthesis II (anaerobic): 1, 2
- PWY-8095: 1, 2
- PWY-8096: 1, 2
- PWY-8097: 1, 2
- coenzyme B/coenzyme M regeneration IV (H2-dependent): 1, 2
- coenzyme B/coenzyme M regeneration III (coenzyme F420-dependent): 1, 1
- coenzyme B/coenzyme M regeneration II (ferredoxin-dependent): 1, 1
- coenzyme B/coenzyme M regeneration V (formate-dependent): 1, 1

Biomass reaction Archaeal biomass reaction: 24.3315 H2O + 30.2005 ATP + 9.3808e-05 NADP + 0.361119 L-Glutamate + 0.000375232 NADPH + 0.361119 L-Glutamine + 0.157033 L-Methionine + 0.00093808 AMP + 0.00206378 NAD + 9.3808e-05 NADH + 4.6904e-05 CoA + 9.3808e-05 Acetyl-CoA + 0.20522 L-Aspartate + 0.37019 L-Alanine + 0.566339 Glycine + 4.6904e-05 Succinyl-CoA + 0.236855 GTP + 0.447856 L-Lysine + 0.158721 UTP + 0.146995 CTP + 0.299893 L-Serine + 0.0753985 L-Tryptophan + 0.24377 L-Phenylalanine + 0.153632 L-Tyrosine + 0.0788 L-Cysteine + 9.3808e-05 Tetrahydrofolate + 0.26758 L-Arginine + 0.480736 L-Leucine + 0.0245777 Putrescine + 0.113381 L-Histidine + 0.425747 L-Valine + 0.374158 L-Isoleucine + 0.20522 L-Asparagine + 0.222794 L-Proline + 0.0193245 CoM + 0.00046904 HTP + 0.000750464 Coenzyme F420-2-c0 + 0.0392511 dATP + 0.0392511 TTP + 0.0254954 dGTP + 0.0254954 dCTP + 0.258509 L-Threonine + 0.00187616 Factor F430 + 0.00440898 Homospermidine + 2.3452e-05 coenzyme F390 (adenosine) + 2.3452e-05 coenzyme F390 (guanosine) + 0.0221387 tetrahydrosarcinapterin + 0.00440898 Coalpha-[alpha-(5-hydroxybenzimidazolyl)]-Cobeta-adenosylcobamide + 0.00244823 2-O-(3’-hydroxy)phytanyl-3-O-phytanyl-sn-glycero-l-phosphoethanolamine + 0.00915818 2-O-(3’-hydroxy)phytanyl-3-O-phytanyl-sn-glycerol-1-phospho-3’’-sn-glycerol + 0.0122411 2-O-(3'-hydroxyl)phytanyl-3-O-phytanyl-sn-glycero-1-phospho-myo-inositol + 0.0104276 2-O-(3’-hydroxy)phytanyl-3-O-phytanyl-sn-glycero-l-phosphoserine + 0.000634725 2,3-O-phytanyl-sn-glycero-1-phosphoethanolamine + 0.000634725 2,3-di-O-phytanyl-sn-glycerol-1-phospho-3’-sn-glycerol + 0.00244823 2,3-O-phytanyl-sn-glycero-1-phospho-myo-inositol + 0.00117878 2,3-O-phytanyl-sn-glycero-1-phosphoserine + 0.0146894 glucosaminyl archaetidyl-myo-inositol + 0.00120668 Glycogen => 30 H+ + 29.9981 ADP + 30 Phosphate + 0.86884 PPi + Biomass